Pathway: D-Amino acid metabolism - Bifidobacterium adolescentis BBMN23
KEGG pathway bado00470
Organism: Bifidobacterium adolescentis BBMN23 (Prokaryotes > Bacteria > Actinomycetota > Bifidobacterium)
The steps and any description are KEGG's general ones. This genome's genes are matched to them by orthology.
Only part of this genome's gene assignments is listed here.
Class: Metabolism > Metabolism of other amino acids

## Reactions
L-Alanine <=> D-Alanine (R00401, EC 5.1.1.1). Catalysed by alanine racemase: BBMN23_0535.
D-Alanine => D-Alanyl-D-alanine. ATP + 2 D-Alanine <=> ADP + Orthophosphate + D-Alanyl-D-alanine (R01150, EC 6.3.2.4). Catalysed by D-alanine-D-alanine ligase: BBMN23_0214.
L-Aspartate <=> D-Aspartate (R00491, EC 5.1.1.13). Catalysed by aspartate racemase: BBMN23_1232.
D-Glutamate => UDP-N-acetylmuramoyl-L-alanyl-D-glutamate. ATP + UDP-N-acetylmuramoyl-L-alanine + D-Glutamate <=> ADP + Orthophosphate + UDP-N-acetylmuramoyl-L-alanyl-D-glutamate (R02783, EC 6.3.2.9). Catalysed by UDP-N-acetylmuramoylalanine--D-glutamate ligase: BBMN23_1247.
L-Glutamate <=> D-Glutamate (R00260, EC 5.1.1.3). Catalysed by glutamate racemase: BBMN23_1336.
LL-2,6-Diaminoheptanedioate <=> meso-2,6-Diaminoheptanedioate (R02735, EC 5.1.1.7). Catalysed by diaminopimelate epimerase: BBMN23_1335.
meso-2,6-Diaminoheptanedioate => L-Lysine. meso-2,6-Diaminoheptanedioate <=> L-Lysine + CO2 (R00451, EC 4.1.1.20). Catalysed by diaminopimelate decarboxylase: BBMN23_1525.
